Reactions with no subsystem in Campylobacter concisus
Subsystem of 199.901 (emmamglass/PATHGENN), a genome-scale metabolic model of Campylobacter concisus. It holds 90 reactions and 95 genes.
Gene identifiers with a prefix, such as cco:CCC13826_0140, appear to be sequence matches in KEGG and can belong to other species.

reaction | equation | compartment | EC | gene rule | PMID
(S)-2-Aceto-2-hydroxybutanoate pyruvate-lyase (carboxylating) | 2-Oxobutyrate + 2-Hydroxyethyl-ThPP ⇌ 2-Aceto-2-hydroxybutanoate + TPP | cytosol | 2.2.1.6 | cco:CCC13826_0140 or cco:CCC13826_0139 | -
(S)-2-Acetolactate pyruvate-lyase (carboxylating) | 2-Hydroxyethyl-ThPP + Pyruvate ⇌ TPP + (2S)-2-hydroxy-2-methyl-3-oxobutanoate | cytosol | 2.2.1.6 | cco:CCC13826_0140 or cco:CCC13826_0139 | -
2-Acetolactate pyruvate-lyase (carboxylating) | Pyruvate + 2-Hydroxyethyl-ThPP ⇌ TPP + ALCTT | cytosol | 2.2.1.6 | cco:CCC13826_0140 or cco:CCC13826_0139 | -
O3-Acetyl-L-serine acetate-lyase (adding hydrogen sulfide) | H2S2O3 + O-Acetyl-L-serine + trdrd ⇌ Acetate + Sulfite + trdox + H+ + L-Cysteine | cytosol | 2.5.1.47, 2.5.1.49 | cco:CCC13826_0081 or cco:CCC13826_1058 | -
Hydrogen Sulfide Nadp Oxidoreductase | 3 H2O + NADP + H2S ⇌ NADPH + 5 H+ + Sulfite | cytosol | - | ccv:CCV52592_2094 or mit:OCO_19850 or cco:CCC13826_0298 or fau:Fraau_3177 | -
Protein biosynthesis | 0.5 L-Alanine + 0.25 L-Arginine + 0.5 L-Asparagine + 0.5 L-Aspartate + 0.05 L-Cysteine + 0.25 L-Glutamine + 0.5 L-Glutamate + 0.5 Glycine + 0.05 L-Histidine + 0.5 L-Isoleucine + 0.5 L-Leucine + 0.5 L-Lysine + 0.25 L-Methionine + 0.5 L-Phenylalanine + 0.25 L-Proline + 0.5 L-Serine + 0.5 L-Threonine + 0.05 L-Tryptophan + 0.25 L-Tyrosine + 0.5 L-Valine + H2O + 20 ATP → Protein biosynthesis + 20 ADP + 20 Phosphate | cytosol | - | - | -
Biomass Reaction | 0.4 Protein biosynthesis + 0.15 RNA transcription + 0.05 DNA replication + 0.05 Lipid + 0.2 Cofactor Pool + 20 H2O + 20 ATP → Biomass + 20 ADP + 20 Phosphate | cytosol | - | - | -
phosphopantothenate-cysteine ligase | CTP + L-Cysteine + 4-phosphopantothenate → Phosphate + H+ + CDP + (R)-4'-Phosphopantothenoyl-L-cysteine | cytosol | - | - | -
thiazole phosphate synthesis | ATP + L-Tyrosine + L-Cysteine + 1-deoxy-D-xylulose5-phosphate → 4-Hydroxy-benzylalcohol + H2O + CO2 + PPi + AMP + L-Alanine + 2 H+ + 4-Methyl-5--2-phosphoethyl-thiazole | cytosol | - | - | -
N-Acetylmuramoyl-Ala amidohydrolase | N-Acetylmuramoyl-Ala + H2O ⇌ N-Acetyl-D-muramoate + L-Alanine | cytosol | 3.5.1.28 | cco:CCC13826_0497 or tjr:TherJR_2137 | -
4-hydroxy-benzyl-alcohol dehydrogenase | NAD + 4-Hydroxy-benzylalcohol → NADH + H+ + p-Hydroxybenzaldehyde | cytosol | - | - | -
Pled | 2 GTP ⇌ cdiGMP + 2 PPi + 2 H+ | cytosol | 2.7.7.65 | pep:AQ505_20000 or cts:Ctha_2470 or din:Selin_0942 or tfr:BR63_17360 or awo:Awo_c18710 or mme:Marme_1643 or slac:SKTS_23530 or gpi:GPICK_07395 or gni:GNIT_2176 or swo:Swol_0600 or nap:C3L23_05350 or saf:SULAZ_0140 or marn:LN42_03890 or arac:E0W69_007880 or gen:GM3709_847 or hmr:Hipma_0333 or mpur:MARPU_11275 or mzi:HWN40_06070 or gtl:EP073_00665 or hho:HydHO_1391 or paco:AACT_2886 | -
Phosphodiesterase (Misleading) | H2O + cdiGMP ⇌ 5'-Phosphoguanylyl(3'->5')guanosine + H+ | cytosol | 3.1.4.52 | sks:FCN78_13890 or cja:CJA_3714 or mad:HP15_p187g91 or setc:CFSAN001921_24510 or zdf:AN401_00140 or vqi:CCZ37_04540 | -
ATP:adenylylsulfate 3'-phosphotransferase | Adenylylselenate + ATP ⇌ 3'-Phosphoadenylylselenate + ADP + H+ | cytosol | 2.7.1.25 | pmob:HG718_01310 or nmv:NITMOv2_0338 or kre:GWK63_08770 or rpe:RPE_1761 | -
4-(phosphonooxy)threonine:NAD oxidoreductase | NAD + 4-(Phosphonooxy)-threonine → NADH + CO2 + 3-Amino-2-oxopropyl phosphate | cytosol | 1.1.1.262 | rhj:HZY79_12550 | -
dTDPglucose 4-epimerase | dTDPglucose ⇌ dTDP-galactose | cytosol | 5.1.3.2 | cco:CCC13826_0464 or fad:CDH04_04420 | -
[enzyme]-S-sulfanylcysteine:tRNA-uridine sulfurtransferase(ATP-hydrolysing) | tRNA uridine + C15812 + ATP ⇌ tRNA containing s2U + C15811 + PPi + AMP | cytosol | 2.8.1.4 | loki:Lokiarch_23470 or cco:CCC13826_1016 or cco:CCC13826_0801 or rub:GBA63_09860 | -
Atp:L-Selenomethione S-Adenosyltransferase | H2O + ATP + Selenomethionine ⇌ Se-Adenosylselenomethionine + Phosphate + PPi + H+ | cytosol | 2.5.1.6 | cco:CCC13826_0068 | -
Acylphosphatase | 1,3-Bisphospho-D-glycerate + H2O → Phosphate + H+ + 3-Phosphoglycerate | cytosol | 3.6.1.7 | lgs:LEGAS_1402 | -
UDP-glucose:ditrans,octacis-undecaprenyl-phosphate glucose phosphotransferase | (2Z,6Z,10Z,14Z,18Z,22Z,26Z,30Z,34E,38E)-3,7,11,15,19,23,27,31,35,39,43-undecamethyltetratetraconta-2,6,10,14,18,22,26,30,34,38,42-undecaen-1-yl phosphate + UDP-glucose ⇌ alpha-D-Glucopyranosyl-diphospho-ditrans,octacis-undecaprenol + UMP | cytosol | 2.7.8.31 | bic:LMTR13_09660 or hni:W911_04430 | -
3'(2'),5'-BISPHOSPHATE-NUCLEOTIDASE-RXN | Adenosine 3-5-bisphosphate + H2O → Phosphate + AMP | cytosol | 3.1.3.7 | cco:CCC13826_2286 or ccm:Ccan_11080 or dal:Dalk_2742 | -
(FeFe)-hydrogenase | 2 Reducedferredoxin + 2 H+ ⇌ 2 Oxidizedferredoxin + H2 | cytosol | 1.12.7.2, 1.12.99.- | rrf:F11_01620 or gem:GM21_1074 or atm:ANT_22050 or emi:Emin_1130 | -
2-oxoglutarate synthase | CO2 + H+ + Succinyl-CoA + Reducedferredoxin ⇌ CoA + 2-Oxoglutarate + Oxidizedferredoxin | cytosol | 1.2.7.3 | cco:CCC13826_1295 or ccoc:CCON33237_0990 or cco:CCC13826_1293 or ccoc:CCON33237_0992 | -
tRNA-guanine:queuine tRNA-ribosyltransferase | Base Q + tRNA guanine ⇌ tRNA queuine + Guanine | cytosol | 2.4.2.29 | cco:CCC13826_0093 or psf:PSE_3210 | -
NADH:(quinone-acceptor) oxidoreductase | Vitamin K + NADH + H+ ⇌ Reduced Vitamin K + NAD | cytosol | 1.6.5.2 | koa:H3L93_05365 or meth:MBMB1_1731 | -
N-acyl-L-homoserine-lactone lactonohydrolase | N-Acyl-L-homoserine lactone + H2O ⇌ N-Acyl-L-homoserine + H+ | cytosol | 3.1.1.81 | mmw:Mmwyl1_0171 | -
tRNA containing 5-carboxymethylaminomethyl-2-thiouridine:oxygenoxidoreductase | tRNA containing cnm5s2U + H2O + O2 ⇌ tRNA containing 5-aminomethyl-2-thiouridine + H2O2 + Glyoxalate | cytosol | 1.5.3.- | cco:CCC13826_0496 | -
S-adenosyl-L-methionine:tRNA 5-methylaminomethyl-2-thiouridinemethyltransferase | tRNA containing 5-aminomethyl-2-thiouridine + S-Adenosyl-L-methionine ⇌ tRNA containing 5-methylaminomethyl-2-thiouridylate + S-Adenosyl-homocysteine + H+ | cytosol | 2.1.1.61 | cco:CCC13826_0496 | -
acetyl-CoA:phosphinothricin N-acetyltransferase | L-2-Amino-4-(hydroxymethylphosphinyl)butanoate + Acetyl-CoA ⇌ N-Acetylphinothricin + CoA + H+ | cytosol | 2.3.1.183 | saly:E8E00_06170 | -
3-Methyl-2-Oxobutanoate:Lipoamide Oxidoreductase(Decarboxylating And Acceptor-2-Methylpropanoylating) | Lipoamide + H+ + 3-Methyl-2-oxobutanoate → S-(2-Methylpropionyl)-dihydrolipoamide + CO2 | cytosol | 1.2.4.4 | sfc:Spiaf_2502 | -
2-oxoisovalerate dehydrogenase, putative / 3-methyl-2-oxobutanoate dehydrogenase, putative / branched-chain alpha-keto acid dehydrogenase E1 alpha subunit, putative | 2-Oxo-3-methylvalerate + H+ + Lipoamide ⇌ S-(2-Methylbutanoyl)-dihydrolipoamide + CO2 | cytosol | 1.2.4.4 | sfc:Spiaf_2502 | -
Purine-Nucleoside:Phosphate Ribosyltransferase | Purine + Ribose 1-phosphate → Nebularine + Phosphate | cytosol | 2.4.2.1 | ols:Olsu_1422 | -
Aconitate Hydratase, Glyoxysome | Citrate ⇌ Isocitrate | cytosol | 4.2.1.3 | cco:CCC13826_1408 | -
Malate Oxidase | O2 + L-Malate → H2O2 + Oxaloacetate | cytosol | 1.1.3.3 | cco:CCC13826_0434 | -
Udp-N-Acetyl-D-Galactosamine:D-Glucuronyl-N-Acetyl-1,3-Beta-D-Galactosaminylproteoglycan Beta-1,4-N-Acetylgalactosaminyltransferase | D-Glucuronyl-N-acetyl-1,3-beta-D-galactosaminylproteoglycan + UDP-N-acetyl-D-galactosamine ⇌ N-Acetyl-beta-D-galactosaminyl-1,4-beta-D-glucuronyl-N-acetyl-1,3- beta-D-galactosaminylproteoglycan + UDP | cytosol | 2.4.1.175 | this:HZT40_01845 | -
2-Propyn-1-al:NAD+ oxidoreductase | 2-Propyn-1-al + H2O + NAD ⇌ Propynoate + NADH + 2 H+ | cytosol | 1.2.1.3 | cco:CCC13826_1326 | -
3alpha,7alpha-Dihydroxy-5beta-cholestan-26-al:NAD+ oxidoreductase | 3alpha,7alpha-Dihydroxy-5beta-cholestan-26-al + H2O + NAD ⇌ 3alpha,7alpha-Dihydroxy-5beta-cholestanate + NADH + 2 H+ | cytosol | 1.2.1.3 | cco:CCC13826_1326 | -
Plastoquinol:oxidized-plastocyanin oxidoreductase | Plastoquinol-9 + 2 Oxidized plastocyanin ⇌ Plastoquinone A + 2 Reduced plastocyanin + 2 H+ | cytosol | 1.10.9.1 | gur:Gura_2379 | -
Plastoquinol:oxidized-plastocyanin oxidoreductase | Plastoquinol-1 + 2 Oxidized plastocyanin ⇌ Plastoquinone-1 + 2 H+ + 2 Reduced plastocyanin | cytosol | 1.10.9.1 | gur:Gura_2379 | -
UDP-N-acetyl-D-glucosamine:protein-O-beta-N-acetyl-D-glucosaminyl transferase | [Protein]-L-serine + UDP-N-acetylglucosamine ⇌ [Protein]-3-O-(N-acetyl-D-glucosaminyl)-L-serine + UDP | cytosol | 2.4.1.255 | pus:CKA81_03205 or mfn:Ga0123462_2130 | -
1.3.1.10-RXN | Acyl-[acyl-carrier protein] + NADP ⇌ trans-2,3-Dehydroacyl-[acyl-carrier protein] + NADPH + H+ | cytosol | 1.3.1.10, 1.3.1.104, 1.3.1.39 | cco:CCC13826_0513 | -
CTP:tRNA cytidylyltransferase | tRNA with a 3' cytidine + CTP ⇌ tRNA with a 3' CC + PPi + H+ | cytosol | 2.7.7.72 | cco:CCC13826_0039 | -
ATP:tRNA adenylyltransferase | tRNA with a 3' CC + ATP ⇌ tRNA with a 3' CCA end + PPi + H+ | cytosol | 2.7.7.72 | cco:CCC13826_0039 | -
Histidinol dehydrogenase | H2O + 2 NAD + L-Histidinol ⇌ 2 NADH + 3 H+ + L-Histidine | cytosol | 1.1.1.23 | cco:CCC13826_2188 or tpi:TREPR_3204 | -
Monocarboxylic acid amide amidohydrolase | Monocarboxylic acid amide + H2O ⇌ NH3 + Carboxylic acid | cytosol | 3.5.1.4 | lagg:B0E33_10030 | -
glutathione-disulfide reductase | NADH + H+ + Oxidized glutathione ⇌ NAD + 2 GSH | cytosol | 1.8.1.7 | llm:llmg_2331 | -
Nicotinate Nucleotide Pyrophosphate Phosphoribosyltransferase Carboxylating | H+ + 5 PRPP + 3 Quinolinate → 6 PPi + 13 CO + 3 Nicotinate ribonucleotide | cytosol | - | mzi:HWN40_12845 | -
Udp Glucose Nad 6 Oxidoreductase | H2O + NAD + UDP-glucose → NADH + 4 H+ + UDPglucuronate | cytosol | - | cco:CCC13826_0463 or mpd:MCP_0949 | -
Alpha-D-Glucuronate:N-Acetyl-Beta-D-Galactosaminyl-(1->4)-Beta-D-Glucuronosyl-Proteoglycan 3-Beta-Glucuronosyltransferase | N-Acetyl-beta-D-galactosaminyl-(1->4)-beta-D- glucuronosylproteoglycan + UDPglucuronate ⇌ beta-D-Glucuronosyl-(1->3)-N-acetyl-beta-D-galactosaminyl-(1->4)- beta-D-glucuronosylproteoglycan + UDP | cytosol | 2.4.1.226 | this:HZT40_01845 | -
CYSTATHIONASE-RXN | H2O + (2R)-2-azaniumyl-4-{[(2R)-2-azaniumyl-2-carboxylatoethyl]sulfanyl}butanoate → L-Cysteine + L-Homoserine | cytosol | - | - | -
phosphoribosylaminoimidazole carboxylase (ATP-dependent) | H2O + ATP + CO2 + AIR → ADP + Phosphate + 2 H+ + 5'-Phosphoribosyl-4-carboxy-5-aminoimidazole | cytosol | - | - | -
para-aminobenzoate synthetase component II | L-Glutamine + Chorismate → Pyruvate + L-Glutamate + H+ + ABEE | cytosol | - | - | -
Cofactor Pool | 0.005 BIOT + 0.005 PAN + 0.005 Pyridoxol + 0.005 Folate + 0.005 Nicotinamide + 0.005 ABEE + 0.005 Riboflavin + 0.005 Thiamin + 0.005 Co2+ + 0.005 Mn2+ + 0.005 Mg + 0.005 Na+ + 0.005 Ca2+ + 0.005 Fe2+ + 0.005 K+ + 0.005 Cl- + 0.005 Acetyl-CoA + 0.0005 CoA + 0.0005 FAD + 0.005 NAD + 0.005 NADH + 0.005 NADP + 0.005 NADPH + 0.005 ATP + 0.005 ADP + 0.5 Phosphate + 0.005 PPi + 0.005 GTP + 0.005 GDP → Cofactor Pool | cytosol | - | - | -
Sodium Pump | 2 K+ [extracellular] + H2O [extracellular] + ATP [cytosol] + 3 Na+ [extracellular] → 2 K+ [cytosol] + 3 Na+ [cytosol] + ADP [cytosol] + Phosphate [cytosol] + H+ [cytosol] | several | 3.6.3.9, 7.2.2.l | - | -
DNA replication | dATP + 0.5 dCTP + TTP + 0.5 dGTP + 4 ATP + H2O → DNA replication + 4 ADP + 4 Phosphate + PPi | cytosol | - | - | -
RNA transcription | 0.5 CTP + 0.5 UTP + 2 ATP + 0.5 GTP + H2O → RNA transcription + 2 ADP + 2 Phosphate + PPi | cytosol | - | - | -
Hydrogen selenide:NADP+ oxidoreductase | 3 H2O + 3 NADPH + Selenide → 3 NADP + 10 H+ + Selenite | cytosol | 1.8.1.2 | - | -
Glycerol-3-Phosphate: Acyl-Coa Acyltransferase (16:0) | H+ + Glycerol-3-phosphate + Palmitoyl-CoA → CoA + 1-hexadecanoyl-sn-glycerol 3-phosphate | cytosol | 2.3.1.15 | - | -
palmitoyl-1-acylglycerol-3-phosphate O-acyltransferase | 1-hexadecanoyl-sn-glycerol 3-phosphate + Palmitoyl-CoA → 1,2-dihexadecanoyl-sn-glycerol 3-phosphate + CoA | cytosol | 2.3.1.51 | - | -
Phosphatidate phosphatase (n-C16:0) | H2O + 1,2-dihexadecanoyl-sn-glycerol 3-phosphate → Phosphate + H+ + 1,2-Diacyl-sn-glycerol dihexadecanoyl | cytosol | 3.1.3.4 | - | -
palmitoyl-UDP-glucosyltransferase (monoglucosyl) | 1,2-Diacyl-sn-glycerol dihexadecanoyl + UDP-glucose → UDP + Monoglucosyl-1,2 dipalmitoylglycerol | cytosol | - | - | -
palmitoyl-UDP-glucosyltransferase (diglucosyl) | Monoglucosyl-1,2 dipalmitoylglycerol + UDP-glucose → Diglucosyl-1,2 dipalmitoylglycerol + UDP | cytosol | - | - | -
Lipid composition | 0.005 Phosphatidylglycerophosphate ditetradecanoyl + 0.005 Phosphatidylglycerophosphate dihexadecanoyl + 0.005 Phosphatidylglycerol dioctadecanoyl + 0.005 Diglucosyl-1,2 dipalmitoylglycerol + 0.005 Diglucosyl-1,2 dimyristoylglycerol + 0.005 Monoglucosyl-1,2 dipalmitoylglycerol + 0.005 Monoglucosyl-1,2 dimyristoylglycerol → Lipid | cytosol | - | - | -
CDP-diacylglycerol synthetase (n-C16:0) | CTP + 1,2-dihexadecanoyl-sn-glycerol 3-phosphate → PPi + H+ + CDP-1,2-dihexadecanoylglycerol | cytosol | 2.7.7.41 | - | -
Phosphatidylglycerol synthase (n-C16:0) | CDP-1,2-dihexadecanoylglycerol + Glycerol-3-phosphate → Phosphatidylglycerophosphate dihexadecanoyl + CMP | cytosol | 2.7.8.5 | - | -
glycerol-3-phosphate acyltransferase (C14:0) | Glycerol-3-phosphate + Myristoyl-ACP → ACP + 1-tetradecanoyl-sn-glycerol 3-phosphate | cytosol | 2.3.1.15 | - | -
1-tetradecanoyl-sn-glycerol 3-phosphate O-acyltransferase (n-C14:0) | 1-tetradecanoyl-sn-glycerol 3-phosphate + H+ + Myristoyl-ACP → 1,2-ditetradecanoyl-sn-glycerol 3-phosphate + ACP | cytosol | 2.3.1.51 | - | -
CDP-diacylglycerol synthetase (n-C14:0) | 1,2-ditetradecanoyl-sn-glycerol 3-phosphate + CTP → CDP-1,2-ditetradecanoylglycerol + PPi + H+ | cytosol | 2.7.7.41 | - | -
Phosphatidylglycerol synthase (n-C14:0) | Glycerol-3-phosphate + CDP-1,2-ditetradecanoylglycerol → Phosphatidylglycerophosphate ditetradecanoyl + CMP | cytosol | 2.7.8.5 | - | -
Phosphatidate phosphatase (n-C14:0) | H2O + 1,2-ditetradecanoyl-sn-glycerol 3-phosphate → 1,2-Diacyl-sn-glycerol ditetradecanoyl + Phosphate + H+ | cytosol | 3.1.3.4 | - | -
myristoyl-UDP-glucosyltransferase (monoglucosyl) | UDP-glucose + 1,2-Diacyl-sn-glycerol ditetradecanoyl → UDP + Monoglucosyl-1,2 dimyristoylglycerol | cytosol | - | - | -
myristoyl-UDP-glucosyltransferase (diglucosyl) | Monoglucosyl-1,2 dimyristoylglycerol + UDP-glucose → Diglucosyl-1,2 dimyristoylglycerol + UDP | cytosol | - | - | -
4-amino-2-methyl-5-phosphomethylpyrimidine synthetase | H2O + AIR → 2 Formate + 4 H+ + 4-Amino-5-phosphomethyl-2-methylpyrimidine | cytosol | - | - | -
Fatty Acid Biosynthesis (N-C18:0) | 16 NADPH + 15 H+ + Acetoacetyl-ACP + 7 Malonyl-acyl-carrierprotein- → 8 H2O + 16 NADP + 7 CO2 + 7 ACP + Octadecanoyl-ACP | cytosol | - | - | -
glycerol-3-phosphate acyltransferase (C18:0) | Octadecanoyl-ACP + H+ + Glycerol-3-phosphate → 1-octadecanoyl-sn-glycerol 3-phosphate + ACP | cytosol | 2.3.1.15 | - | -
1-octadecanoyl-sn-glycerol 3-phosphate O-acyltransferase (n-C18:0) | 1-octadecanoyl-sn-glycerol 3-phosphate + 2 H+ + Octadecanoyl-ACP → 1,2-dioctadecanoyl-sn-glycerol 3-phosphate + ACP | cytosol | 2.3.1.51 | - | -
CDP-diacylglycerol synthetase (n-C18:0) | 1,2-dioctadecanoyl-sn-glycerol 3-phosphate + CTP → CDP-1,2-dioctadecanoylglycerol + PPi + H+ | cytosol | 2.7.7.41 | - | -
Phosphatidylglycerol synthase (n-C18:0) | Glycerol-3-phosphate + CDP-1,2-dioctadecanoylglycerol → CMP + Phosphatidylglycerophosphate dioctadecanoyl | cytosol | 2.7.8.5 | - | -
phosphatidylglycerol phosphate phosphatase (n-C18:0) | Phosphatidylglycerophosphate dioctadecanoyl + H2O → Phosphatidylglycerol dioctadecanoyl + Phosphate + H+ | cytosol | 3.1.3.27 | - | -
Aldehyde Dehydrogenase [Nad(P)+] | H2O + NAD + 6 H+ + alpha-Tolualdehyde → NADH + octanoate | cytosol | 1.2.1.3, 1.2.1.5 | - | -
N,N'-diacetylchitobiose:phosphate N-acetyl-D-glucosaminyltransferase | Phosphate + Chitobiose → N-Acetyl-beta-D-glucosamine + 2-acetamido-2-deoxy-1-O-phosphonato-alpha-D-glucopyranose | cytosol | 2.4.1.280 | - | -
ATP:N-acetyl-D-glucosamine 1-phosphotransferase | ATP + N-Acetyl-beta-D-glucosamine ⇌ 2-acetamido-2-deoxy-1-O-phosphonato-alpha-D-glucopyranose + ADP + H+ | cytosol | 2.7.1.162 | msc:BN69_1769 | -
Oxidative Phosphorylation | NADH + 0.5 O2 + ADP + Phosphate + 2 H+ → 2 H2O + ATP + NAD | cytosol | - | - | -
Acetyl-Coa Carboxylase (Biotin-Dependent) | Carboxybiotin-carboxyl-carrier protein + Acetyl-CoA ⇌ Holo-[carboxylase] + Malonyl-CoA | cytosol | 6.4.1.2 | cco:CCC13826_0941 or cco:CCC13826_0559 | -
B-Ketoacyl Synthetase (Octadecanoate) | 16 NADPH + Acetyl-CoA + 23 H+ + 8 Malonyl-CoA → ocdca + 7 H2O + 16 NADP + 9 CoA + 8 CO2 | cytosol | - | - | -
B-Ketoacyl Synthetase (Palmitate, N-C16:0) | 14 NADPH + Acetyl-CoA + 20 H+ + 7 Malonyl-CoA → 6 H2O + 14 NADP + 8 CoA + 7 CO2 + Palmitate | cytosol | - | - | -
biotin carboxylase | ATP + H2CO3 + Holo-[carboxylase] ⇌ ADP + Phosphate + H+ + Carboxybiotin-carboxyl-carrier protein | cytosol | 6.3.4.14 | cco:CCC13826_2104 | -
Cytochrome C Oxidase | O2 + 4 H+ + 4 Cytochrome c2+ ⇌ 2 H2O + 4 Cytochrome c3+ | cytosol | 1.7.2.1, 1.9.3.1 | hhy:Halhy_4875 or hyr:BSY239_3393 | -
Nitrite:(acceptor) oxidoreductase | H2O + Nitrite + 2 Cytochrome c3+ ⇌ Nitrate + 3 H+ + 2 Cytochrome c2+ | cytosol | 1.7.99.4 | cco:CCC13826_0868 | -
Thiosulfate:ferricytochrome-c oxidoreductase | 2 H2S2O3 + 2 Cytochrome c3+ → Tetrathionate + 2 H+ + 2 Cytochrome c2+ | cytosol | 1.8.2.2 | - | -

Genes: cco:CCC13826_0140, cco:CCC13826_0139, cco:CCC13826_0081, cco:CCC13826_1058, pep:AQ505_20000, cts:Ctha_2470, din:Selin_0942, tfr:BR63_17360, awo:Awo_c18710, mme:Marme_1643, slac:SKTS_23530, gpi:GPICK_07395, gni:GNIT_2176, swo:Swol_0600, nap:C3L23_05350, saf:SULAZ_0140, marn:LN42_03890, arac:E0W69_007880, gen:GM3709_847, hmr:Hipma_0333, mpur:MARPU_11275, mzi:HWN40_06070, gtl:EP073_00665, hho:HydHO_1391, paco:AACT_2886, pmob:HG718_01310, nmv:NITMOv2_0338, kre:GWK63_08770, rpe:RPE_1761, ccv:CCV52592_2094, mit:OCO_19850, cco:CCC13826_0298, fau:Fraau_3177, rhj:HZY79_12550, cco:CCC13826_0464, fad:CDH04_04420, loki:Lokiarch_23470, cco:CCC13826_1016, cco:CCC13826_0801, rub:GBA63_09860, cco:CCC13826_0068, sks:FCN78_13890, cja:CJA_3714, mad:HP15_p187g91, setc:CFSAN001921_24510, zdf:AN401_00140, vqi:CCZ37_04540, lgs:LEGAS_1402, bic:LMTR13_09660, hni:W911_04430, cco:CCC13826_2286, ccm:Ccan_11080, dal:Dalk_2742, rrf:F11_01620, gem:GM21_1074, atm:ANT_22050, emi:Emin_1130, cco:CCC13826_0093, psf:PSE_3210, koa:H3L93_05365, meth:MBMB1_1731, cco:CCC13826_0941, cco:CCC13826_0559, mmw:Mmwyl1_0171, cco:CCC13826_0496, saly:E8E00_06170, sfc:Spiaf_2502, ols:Olsu_1422, cco:CCC13826_1295, ccoc:CCON33237_0990, cco:CCC13826_1293, ccoc:CCON33237_0992, cco:CCC13826_1408, cco:CCC13826_0434, this:HZT40_01845, hhy:Halhy_4875, hyr:BSY239_3393, cco:CCC13826_1326, gur:Gura_2379, pus:CKA81_03205, mfn:Ga0123462_2130, cco:CCC13826_0513, cco:CCC13826_0497, tjr:TherJR_2137, cco:CCC13826_0039, cco:CCC13826_2188, tpi:TREPR_3204, msc:BN69_1769, lagg:B0E33_10030, llm:llmg_2331, mzi:HWN40_12845, cco:CCC13826_0463, mpd:MCP_0949, cco:CCC13826_2104, cco:CCC13826_0868